Path2Models BMID000000142057: Glutathione metabolism
Organism: Propionibacterium acnes 6609
6 reactions and 7 genes.
The model assigns no subsystems; reactions are grouped by the KEGG pathway of their KEGG reaction, so a group may be only a fragment of its pathway. Arrows are two-way because the pipeline did not curate directions.

1. 6-phospho-D-gluconate:NADP+ 2-oxidoreductase (decarboxylating), EC 1.1.1.-, 1.1.1.44
   CO(2) + D-ribulose 5-phosphate(2-) + NADPH <-> 6-phosphonatooxy-D-gluconate + NADP(+)  (intracellular)
   Genes: TIB1ST10_08375

2. D-glucose-6-phosphate:NADP+ 1-oxidoreductase, EC 1.1.1.49
   H(+) + 6-O-phosphono-D-glucono-1,5-lactone + NADPH <-> NADP(+) + beta-D-glucose 6-phosphate(2-)  (intracellular)
   Genes: TIB1ST10_08020

3. Isocitrate:NADP+ oxidoreductase (decarboxylating), EC 1.1.1.42
   CO(2) + 2-oxoglutarate + NADPH <-> NADP(+) + isocitrate(3-)  (intracellular)
   Genes: TIB1ST10_08935

4. glutathione:NADP+ oxidoreductase, EC 1.6.4.2, 1.8.1.7
   H(+) + glutathione disulfide(2-) + NADPH <-> NADP(+) + 2 glutathione  (intracellular)
   Genes: TIB1ST10_01705

5. R04951, EC 3.4.11.1, 3.4.11.2, 3.4.11.23, 3.4.13.-
   H2O + R-S-Cysteinylglycine <-> S-alkyl-L-cysteine + glycine  (intracellular)
   Genes: TIB1ST10_08365 or TIB1ST10_10075 or TIB1ST10_03585

6. L-cysteinylglycine dipeptidase, EC 3.4.11.1, 3.4.11.2, 3.4.11.23, 3.4.13.-, 3.4.13.18, 3.4.13.3
   H2O + L-cysteinylglycine <-> glycine + L-cysteine zwitterion  (intracellular)
   Genes: TIB1ST10_08365 or TIB1ST10_10075 or TIB1ST10_03585